Cardiolipin Biosynthesis CL(18:0/22:5(4Z,7Z,10Z,13Z,16Z)/18:1(9Z)/20:4(5Z,8Z,11Z,14Z)) (SMP0213369)

Organism: Homo sapiens
Category: Metabolite Pathway / Metabolic

Description
Cardiolipin (CL) is an important component of the inner mitochondrial membrane where it constitutes about 20% of the total lipid composition. It is essential for the optimal function of numerous enzymes that are involved in mitochondrial energy metabolism (Wikipedia). Cardiolipin biosynthesis occurs mainly in the mitochondria, but there also exists an alternative synthesis route for CDP-diacylglycerol that takes place in the endoplasmic reticulum. This second route may supplement this pathway. All membrane-localized enzymes are coloured dark green in the image. First, dihydroxyacetone phosphate (or glycerone phosphate) from glycolysis is used by the cytosolic enzyme glycerol-3-phosphate dehydrogenase [NAD(+)] to synthesize sn-glycerol 3-phosphate. Second, the mitochondrial outer membrane enzyme glycerol-3-phosphate acyltransferase esterifies an acyl-group to the sn-1 position of sn-glycerol 3-phosphate to form 1-acyl-sn-glycerol 3-phosphate (lysophosphatidic acid or LPA). Third, the enzyme 1-acyl-sn-glycerol-3-phosphate acyltransferase converts LPA into phosphatidic acid (PA or 1,2-diacyl-sn-glycerol 3-phosphate) by esterifying an acyl-group to the sn-2 position of the glycerol backbone. PA is then transferred to the inner mitochondrial membrane to continue cardiolipin synthesis. Fourth, magnesium-dependent phosphatidate cytidylyltransferase catalyzes the conversion of PA into CDP-diacylglycerol. Fifth, CDP-diacylglycerol--glycerol-3-phosphate 3-phosphatidyltransferase synthesizes phosphatidylglycerophosphate (PGP). Sixth, phosphatidylglycerophosphatase and protein-tyrosine phosphatase dephosphorylates PGP to form phosphatidylglycerol (PG). Last, cardiolipin synthase catalyzes the synthesis of cardiolipin by transferring a phosphatidyl group from a second CDP-diacylglycerol to PG. It requires a divalent metal cation cofactor.

Proteins
Glycerol-3-phosphate dehydrogenase [NAD(+)], cytoplasmic (GPD1, P21695); 1-Acyl-sn-glycerol-3-phosphate acyltransferase epsilon (AGPAT5, Q9NUQ2); Phosphatidate cytidylyltransferase 2 (CDS2, O95674); CDP-diacylglycerol--glycerol-3-phosphate 3-phosphatidyltransferase, mitochondrial (PGS1, Q32NB8); Phosphatidylglycerophosphatase and protein-tyrosine phosphatase 1 (PTPMT1, Q8WUK0); Cardiolipin synthase (CRLS1, Q9UJA2); Glycerol-3-phosphate acyltransferase

Genes in the diagram
GPAM

Metabolites
CDP-DG(18:0/22:5(4Z,7Z,10Z,13Z,16Z)); CDP-DG(18:1(9Z)/20:4(5Z,8Z,11Z,14Z)); Coenzyme A; Cytidine monophosphate; Cytidine triphosphate; Dihydroxyacetone phosphate; Glycerol 3-phosphate; Heptadecanoyl-CoA; Hydrogen Ion; LysoPA(18:0/0:0); NAD; NADH; Osbondoyl-CoA; PA(18:0/22:5(4Z,7Z,10Z,13Z,16Z)); PG(16:0/16:0); PGP(18:0/22:5(4Z,7Z,10Z,13Z,16Z)); Phosphate; Pyrophosphate; Water

Reactions among these elements
1. Dihydroxyacetone phosphate + NADH => Glycerol 3-phosphate + NAD; catalyst: Glycerol-3-phosphate dehydrogenase [NAD(+)], cytoplasmic (GPD1)
2. LysoPA(18:0/0:0) + Osbondoyl-CoA => PA(18:0/22:5(4Z,7Z,10Z,13Z,16Z)) + Coenzyme A; catalyst: 1-Acyl-sn-glycerol-3-phosphate acyltransferase epsilon (AGPAT5)
3. Cytidine triphosphate + PA(18:0/22:5(4Z,7Z,10Z,13Z,16Z)) => Pyrophosphate + CDP-DG(18:0/22:5(4Z,7Z,10Z,13Z,16Z)); catalyst: Phosphatidate cytidylyltransferase 2 (CDS2)
4. CDP-DG(18:0/22:5(4Z,7Z,10Z,13Z,16Z)) + Glycerol 3-phosphate => PGP(18:0/22:5(4Z,7Z,10Z,13Z,16Z)) + Cytidine monophosphate; catalyst: CDP-diacylglycerol--glycerol-3-phosphate 3-phosphatidyltransferase, mitochondrial (PGS1)

References
PMID 16678169, PMID 21173190, PMID 22409430, PMID 16460752, PMID 24549054, PMID 7772607, PMID 14702039, PMID 17974005